One subsystem of 2126740.109 (emmamglass/ProbioticsAndWomensHealth), a genome-scale metabolic model of Clostridium fessum: 9 reactions and 10 genes.
The model file names no subsystems; reactions are grouped by the subsystem or pathway that their identifiers have in BiGG, VMH, KEGG or MetaCyc, so a group may be only a fragment of its pathway.
Gene identifiers with a prefix, such as sig:N596_09400, appear to be sequence matches in KEGG and can belong to other species.

reaction | equation | compartment | EC | gene rule | PMID
5-amino-6-(5-phosphoribitylamino)uracil phosphatase | 5-Amino-6--5-phosphoribitylaminouracil + H2O -> Phosphate + 4--1-D-Ribitylamino-5-aminouracil | cytosol | 3.1.3.-, 3.1.3.104 | sig:N596_09400 or vig:BKP57_17365 or pnp:IJ22_02920 | -
5-amino-6-(D-ribitylamino)uracil butanedionetransferase | 4--1-D-Ribitylamino-5-aminouracil + 3-4-dihydroxy-2-butanone4-phosphate -> 2 H2O + Phosphate + H+ + 6-7-Dimethyl-8--1-D-ribityllumazine | cytosol | 2.5.1.78 | eel:EUBELI_20111 | -
6,7-Dimethyl-8-(1-D-ribityl)lumazine:6,7-dimethyl-8-(1-D-ribityl) | 2 6-7-Dimethyl-8--1-D-ribityllumazine + H+ -> Riboflavin + 4--1-D-Ribitylamino-5-aminouracil | cytosol | 2.5.1.9 | eel:EUBELI_20113 | -
ATP:riboflavin 5'-phosphotransferase | ATP + Riboflavin <-> ADP + FMN | cytosol | 2.7.1.26 | sbr:SY1_23010 or bprm:CL3_17510 or fpla:A4U99_08190 | -
ATP:FMN adenylyltransferase | ATP + FMN -> PPi + FAD | cytosol | 2.7.7.2 | sbr:SY1_23010 or bprm:CL3_17510 or fpla:A4U99_08190 | -
3,4-Dihydroxy-2-butanone 4-phosphate synthase | D-Ribulose5-phosphate -> 3-4-dihydroxy-2-butanone4-phosphate + Formate + H+ | cytosol | 4.1.99.12 | rim:ROI_02380 | -
GTP 7,8-8,9-dihydrolase (diphosphate-forming) | 3 H2O + GTP -> 2,5-Diamino-6-(5'-phosphoribosylamino)-4-pyrimidineone + PPi + Formate + 3 H+ | cytosol | 3.5.4.25 | rim:ROI_02380 | -
2,5-Diamino-6-hydroxy-4-(5-phosphoribosylamino)-pyrimidine 2-aminohydrolase | H2O + H+ + 2,5-Diamino-6-(5'-phosphoribosylamino)-4-pyrimidineone -> 5-Amino-6--5-phosphoribosylaminouracil + NH3 | cytosol | 3.5.4.26 | capr:EQM14_11400 | -
5-Amino-6-(5-Phosphoribitylamino)Uracil:Nadp+ 1'-Oxidoreductase | NADP + 5-Amino-6--5-phosphoribitylaminouracil <-> NADPH + H+ + 5-Amino-6--5-phosphoribosylaminouracil | cytosol | 1.1.1.193 | capr:EQM14_11400 | -

Genes: eel:EUBELI_20113, sbr:SY1_23010, bprm:CL3_17510, fpla:A4U99_08190, sig:N596_09400, vig:BKP57_17365, pnp:IJ22_02920, rim:ROI_02380, eel:EUBELI_20111, capr:EQM14_11400

Subsystem: Riboflavin metabolism